One subsystem of iSG676_cb (TrinhLab/ctherm-gem), a genome-scale metabolic model of an organism or community that the file does not name: 4 reactions and 6 genes.
The model file names no subsystems; reactions are grouped by the subsystem or pathway that their identifiers have in BiGG, VMH, KEGG or MetaCyc, so a group may be only a fragment of its pathway.

1. 3-methylmalate hydratase, EC 4.2.1.35
   Citraconate + H2O ⇌ D-erythro-3-Methylmalate  (cytosol)
   Genes: leuC or leuD

2. Citramalate synthase
   Acetyl-CoA + H2O + Pyruvate → Citramalate + CoA + H+  (cytosol)
   Genes: CLO1313_RS04395 or CLO1313_RS00545

3. LL-diaminopimelate aminotransferase, EC 2.6.1.83
   LL-2,6-Diaminoheptanedioate + 2-Oxoglutarate ⇌ L-Glutamate + H2O + H+ + 2,3,4,5-Tetrahydrodipicolinate  (cytosol)
   Genes: CLO1313_RS03360

4. Ornithine transacetylase, EC 2.3.1.35
   N2-Acetyl-L-ornithine + L-Glutamate ⇌ N-Acetyl-L-glutamate + L Ornithine  (cytosol)
   Genes: CLO1313_RS10900

Genes: CLO1313_RS10900, leuC, leuD, CLO1313_RS04395, CLO1313_RS00545, CLO1313_RS03360

Subsystem: Amino Acid Metabolism